Genome-scale model of Yarrowia lipolytica W29 (yhong075-sketch/iyali26_gem): Alkane metabolism
Organism: Yarrowia lipolytica
12 reactions and 17 genes.

- H+_p+1 + NADPH + oxygen + decane ⇌ H2O + NADP(+)_C21H28N7O17P3 + decanol in the cytoplasm. alkane oxidase (C10), encoded by COBRAProtein940 [YALI1E30815g] or YALI1_B18311g [YALI1B18311g].
- H2O + 2 NAD + decanol ⇌ 2 H+_p+1 + 2 NADH + decanal in the cytoplasm. long-chain alcohol dehydrogenase (C10) (EC 1.1.1.92, 1.1.1.1, 1.1.1.284), encoded by YALI1_F13170g [YALI1F13170g] or YALI1_D33961g [YALI1D33961g] or COBRAProtein942 [YALI0E07787g] or YALI1_A16292g [YALI1A16292g] or YALI1_E19014g [YALI1E19014g] or YALI1_D02444g [YALI1D02444g] or COBRAProtein119 [YALI1A15227g] or COBRAProtein122 [YALI1E09329g].
- H+_p+1 + NADPH + oxygen + dodecane ⇌ H2O + NADP(+)_C21H28N7O17P3 + dodecanol in the cytoplasm. alkane oxidase (C12), encoded by YALI1_B02833g [YALI1B02833g] or YALI1_B18311g [YALI1B18311g].
- H2O + 2 NAD + dodecanol ⇌ 2 H+_p+1 + 2 NADH + dodecanal in the cytoplasm. long-chain alcohol dehydrogenase (C12) (EC 1.1.1.92, 1.1.1.1, 1.1.1.284), encoded by YALI1_F13170g [YALI1F13170g] or YALI1_D33961g [YALI1D33961g] or COBRAProtein942 [YALI0E07787g] or YALI1_A16292g [YALI1A16292g] or YALI1_E19014g [YALI1E19014g] or YALI1_D02444g [YALI1D02444g] or COBRAProtein119 [YALI1A15227g] or COBRAProtein122 [YALI1E09329g].
- H+_p+1 + NADPH + oxygen + hexadecane ⇌ H2O + NADP(+)_C21H28N7O17P3 + hexadecanol in the cytoplasm. alkane oxidase (C16), encoded by YALI1_B02833g [YALI1B02833g] or YALI1_B18311g [YALI1B18311g] or YALI1_F02132g [YALI1F02132g].
- NAD + hexadecanol ⇌ H+_p+1 + NADH + hexadecanal in the cytoplasm. long-chain alcohol dehydrogenase (C16) (EC 1.1.1.92, 1.1.1.1, 1.1.1.284), encoded by YALI1_F13170g [YALI1F13170g] or YALI1_D33961g [YALI1D33961g] or COBRAProtein942 [YALI0E07787g] or YALI1_A16292g [YALI1A16292g] or YALI1_E19014g [YALI1E19014g] or YALI1_D02444g [YALI1D02444g] or COBRAProtein119 [YALI1A15227g] or COBRAProtein122 [YALI1E09329g].
- H2O + NADP(+)_C21H28N7O17P3 + hexadecanal → 2 H+_p+1 + NADPH + palmitate in the cytoplasm. long-chain aldehyde dehydrogenase (C16) (EC 1.2.1.48, 1.1.1.1, 1.1.1.284), encoded by (YALI1_B02194g [YALI1B02194g] and YALI1_E18480g [YALI1E18480g] and COBRAProtein947 [YALI1A18062g] and YALI1_F31215g [YALI1F31215g]) or YALI1_F13170g [YALI1F13170g] or YALI1_D33961g [YALI1D33961g] or COBRAProtein942 [YALI0E07787g] or YALI1_A16292g [YALI1A16292g] or YALI1_E19014g [YALI1E19014g] or YALI1_D02444g [YALI1D02444g] or COBRAProtein119 [YALI1A15227g] or COBRAProtein122 [YALI1E09329g].
- oxygen + hexadecanol → hydrogen peroxide + hexadecanal in the cytoplasm. long-chain alcohol oxidase (C16) (EC 1.1.3.20, 1.1.3.13), encoded by YALI1_B18572g [YALI1B18572g].
- H2O + NAD + dodecanal → NADH + laurate in the cytoplasm. long-chain aldehyde dehydrogenase (C12) (EC 1.2.1.48, 1.1.1.1, 1.1.1.284), encoded by (YALI1_B02194g [YALI1B02194g] and YALI1_E18480g [YALI1E18480g] and COBRAProtein947 [YALI1A18062g] and YALI1_F31215g [YALI1F31215g]) or YALI1_F13170g [YALI1F13170g] or YALI1_D33961g [YALI1D33961g] or COBRAProtein942 [YALI0E07787g] or YALI1_A16292g [YALI1A16292g] or YALI1_E19014g [YALI1E19014g] or YALI1_D02444g [YALI1D02444g] or COBRAProtein119 [YALI1A15227g] or COBRAProtein122 [YALI1E09329g].
- oxygen + dodecanol → hydrogen peroxide + dodecanal in the cytoplasm. long-chain alcohol oxidase (C12) (EC 1.1.3.20, 1.1.3.13), encoded by YALI1_B18572g [YALI1B18572g].
- H2O + NAD + decanal → NADH + decanoate in the cytoplasm. long-chain aldehyde dehydrogenase (C10) (EC 1.2.1.48, 1.1.1.1, 1.1.1.284), encoded by (YALI1_B02194g [YALI1B02194g] and YALI1_E18480g [YALI1E18480g] and COBRAProtein947 [YALI1A18062g] and YALI1_F31215g [YALI1F31215g]) or YALI1_F13170g [YALI1F13170g] or YALI1_D33961g [YALI1D33961g] or COBRAProtein942 [YALI0E07787g] or YALI1_A16292g [YALI1A16292g] or YALI1_E19014g [YALI1E19014g] or YALI1_D02444g [YALI1D02444g] or COBRAProtein119 [YALI1A15227g] or COBRAProtein122 [YALI1E09329g].
- oxygen + decanol → hydrogen peroxide + decanal in the cytoplasm. long-chain alcohol oxidase (C10) (EC 1.1.3.20, 1.1.3.13), encoded by YALI1_B18572g [YALI1B18572g].